Leucine Biosynthesis (SMP0395330)

Organism: Veillonella atypica ACS-049-V-Sch6
Category: Metabolite Pathway / Metabolic
Propagated by homology from SMP0000831

Description:
Leucine biosynthesis involves a five-step conversion process starting with the valine precursor 2-keto-isovalerate interacting with acetyl-CoA and water through a 2-isopropylmalate synthase resulting in Coenzyme A, hydrogen Ion and 2-isopropylmalic acid. The latter compound reacts with isopropylmalate isomerase which dehydrates the compound resulting in a Isopropylmaleate. This compound reacts with water through a isopropylmalate isomerase resulting in 3-isopropylmalate. This compound interacts with a NAD-driven D-malate / 3-isopropylmalate dehydrogenase results in 2-isopropyl-3-oxosuccinate. This compound interacts spontaneously with hydrogen resulting in the release of carbon dioxide and ketoleucine. Ketoleucine interacts in a reversible reaction with L-glutamic acid through a branched-chain amino-acid aminotransferase resulting in Oxoglutaric acid and L-leucine. L-leucine can then be exported outside the cytoplasm through a transporter: L-amino acid efflux transporter. In the final step, ketoleucine can be catalyzed to form L-leucine by branched-chain amino-acid aminotransferase (IlvE) and tyrosine aminotransferase (TryB). L-Glutamic acid can also be transformed into oxoglutaric acid by these two enzymes. Tyrosine aminotransferase can be suppressed by lecuine, and inhibited by 2-keto-isovarlerate and its end product, tyrosine. 2-ketoisocaproate can not be introduced if 2-keto-isovarlerate inhibit TyrB and IlvE is absent.